# Phospholipid Biosynthesis CL(14:0/18:1(9Z)/17:0cycw7/14:0) (SMP0634175)

Organism: Veillonella atypica ACS-049-V-Sch6
Category: Metabolite Pathway / Metabolic
Propagated by homology from SMP0001064

## Summary
Phospholipids are membrane components in E. coli. The major phospholipids of E. coli are phosphatidylethanolamine, phosphatidylglycerol, and cardiolipin. All phospholipids contain sn-glycerol-3-phosphate esterified with fatty acids at the sn-1 and sn-2 positions. The reaction starts from a glycerone phosphate (dihydroxyacetone phosphate) produced in glycolysis. The glycerone phosphate is transformed into an sn-glycerol 3-phosphate (glycerol 3 phosphate) by NADPH-driven glycerol-3-phosphate dehydrogenase. sn-Glycerol 3-phosphate is transformed to a 1-acyl-sn-glycerol 3-phosphate (lysophosphatidic acid). This can be achieved by an sn-glycerol-3-phosphate acyltransferase that interacts either with a long-chain acyl-CoA or with an acyl-[acp]. The 1-acyl-sn-glycerol 3-phosphate is transformed into a 1,2-diacyl-sn-glycerol 3-phosphate (phosphatidic acid) through a 1-acylglycerol-3-phosphate O-acyltransferase. This compound is then converted into a CPD-diacylglycerol through a CTP phosphatidate cytididyltransferase. CPD-diacylglycerol can be transformed either into an L-1-phosphatidylserine or an L-1-phosphatidylglycerol-phosphate through a phosphatidylserine synthase or a phosphatidylglycerophosphate synthase, respectively. The L-1-phosphatidylserine transforms into L-1-phosphatidylethanolamine through a phosphatidylserine decarboxylase. On the other hand, L-1-phosphatidylglycerol-phosphate gets transformed into an L-1-phosphatidyl-glycerol through a phosphatidylglycerophosphatase. These 2 products combine to produce a cardiolipin and an ethanolamine. The L-1 phosphatidyl-glycerol can also interact with cardiolipin synthase resulting in a glycerol and a cardiolipin.